A KEGG organism pathway
Organism: Salmonella enterica subsp. enterica serovar Enteritidis OLF-SE1-1019-1 (Prokaryotes > Bacteria > Enterobacteria > Salmonella)
Genes are placed on KEGG's reference pathway by orthology. The organism may not use every step.

Reaction sequence 1:
1) Malonyl-[acyl-carrier protein] => Malonyl-[acp] methyl ester. S-Adenosyl-L-methionine + Malonyl-[acyl-carrier protein] <=> S-Adenosyl-L-homocysteine + Malonyl-[acp] methyl ester (R09543, EC 2.1.1.197). Catalysed by malonyl-CoA O-methyltransferase: IY59_03905.
2) Malonyl-[acp] methyl ester => 3-Ketoglutaryl-[acp] methyl ester. Malonyl-[acp] methyl ester + Malonyl-[acyl-carrier protein] <=> 3-Ketoglutaryl-[acp] methyl ester + CO2 + Acyl-carrier protein (R10115, EC 2.3.1.179, 2.3.1.41). Catalysed by 3-oxoacyl-[acyl-carrier-protein] synthase I: IY59_12275; 3-oxoacyl-[acyl-carrier-protein] synthase II: IY59_09845.
3) 3-Ketoglutaryl-[acp] methyl ester => 3-Hydroxyglutaryl-[acp] methyl ester. 3-Ketoglutaryl-[acp] methyl ester + NADPH + H+ <=> 3-Hydroxyglutaryl-[acp] methyl ester + NADP+ (R10116, EC 1.1.1.100). Catalysed by 3-oxoacyl-[acyl-carrier protein] reductase: fabG (IY59_09855).
4) 3-Hydroxyglutaryl-[acp] methyl ester => Enoylglutaryl-[acp] methyl ester. 3-Hydroxyglutaryl-[acp] methyl ester <=> Enoylglutaryl-[acp] methyl ester + H2O (R10117, EC 4.2.1.59). Catalysed by 3-hydroxyacyl-[acyl-carrier-protein] dehydratase: IY59_01185.
5) Enoylglutaryl-[acp] methyl ester => Glutaryl-[acp] methyl ester. Enoylglutaryl-[acp] methyl ester + NADPH + H+ <=> Glutaryl-[acp] methyl ester + NADP+ (R10118, EC 1.3.1.10). Catalysed by enoyl-[acyl-carrier protein] reductase I: IY59_07040.
6) Glutaryl-[acp] methyl ester => 3-Ketopimeloyl-[acp] methyl ester. Glutaryl-[acp] methyl ester + Malonyl-[acyl-carrier protein] <=> 3-Ketopimeloyl-[acp] methyl ester + CO2 + Acyl-carrier protein (R10119, EC 2.3.1.179, 2.3.1.41). Catalysed by 3-oxoacyl-[acyl-carrier-protein] synthase I: IY59_12275; 3-oxoacyl-[acyl-carrier-protein] synthase II: IY59_09845.
7) 3-Ketopimeloyl-[acp] methyl ester => 3-Hydroxypimeloyl-[acp] methyl ester. 3-Ketopimeloyl-[acp] methyl ester + NADPH + H+ <=> 3-Hydroxypimeloyl-[acp] methyl ester + NADP+ (R10120, EC 1.1.1.100). Catalysed by 3-oxoacyl-[acyl-carrier protein] reductase: fabG.
8) 3-Hydroxypimeloyl-[acp] methyl ester => Enoylpimeloyl-[acp] methyl ester. 3-Hydroxypimeloyl-[acp] methyl ester <=> Enoylpimeloyl-[acp] methyl ester + H2O (R10121, EC 4.2.1.59). Catalysed by 3-hydroxyacyl-[acyl-carrier-protein] dehydratase: IY59_01185.
9) Enoylpimeloyl-[acp] methyl ester => Pimeloyl-[acyl-carrier protein] methyl ester. Enoylpimeloyl-[acp] methyl ester + NADPH + H+ <=> Pimeloyl-[acyl-carrier protein] methyl ester + NADP+ (R10122, EC 1.3.1.10). Catalysed by enoyl-[acyl-carrier protein] reductase I: IY59_07040.
10) Pimeloyl-[acyl-carrier protein] methyl ester => Pimeloyl-[acyl-carrier protein]. Pimeloyl-[acyl-carrier protein] methyl ester + H2O <=> Pimeloyl-[acyl-carrier protein] + Methanol (R09725, EC 3.1.1.85). Catalysed by pimeloyl-[acyl-carrier protein] methyl ester esterase: IY59_17640.

Reaction sequence 2:
1) Pimeloyl-[acyl-carrier protein] => 8-Amino-7-oxononanoate. Pimeloyl-[acyl-carrier protein] + L-Alanine <=> 8-Amino-7-oxononanoate + Acyl-carrier protein + CO2 (R10124, EC 2.3.1.47). Catalysed by 8-amino-7-oxononanoate synthase: IY59_03900.
2) New starting compound: Pimeloyl-CoA => 8-Amino-7-oxononanoate. Pimeloyl-CoA + L-Alanine <=> 8-Amino-7-oxononanoate + CoA + CO2 (R03210, EC 2.3.1.47). Catalysed by 8-amino-7-oxononanoate synthase: IY59_03900.
3) 8-Amino-7-oxononanoate => 7,8-Diaminononanoate. S-Adenosyl-L-methionine + 8-Amino-7-oxononanoate <=> S-Adenosyl-4-methylthio-2-oxobutanoate + 7,8-Diaminononanoate (R03231, EC 2.6.1.62). Catalysed by adenosylmethionine---8-amino-7-oxononanoate aminotransferase: IY59_03890.
4) 7,8-Diaminononanoate => Dethiobiotin. ATP + 7,8-Diaminononanoate + CO2 <=> ADP + Orthophosphate + Dethiobiotin (R03182, EC 6.3.3.3). Catalysed by dethiobiotin synthetase: bioD (IY59_03910), IY59_08260.
5) Dethiobiotin => Biotin. Dethiobiotin + Sulfur donor + 2 S-Adenosyl-L-methionine + 2 e- + 2 H+ <=> Biotin + 2 L-Methionine + 2 5'-Deoxyadenosine (R01078, EC 2.8.1.6). Catalysed by biotin synthase: IY59_03895.

Further reactions:
8-Amino-7-(carboxyamino)nonanoate => Dethiobiotin. 8-Amino-7-(carboxyamino)nonanoate + ATP <=> Dethiobiotin + ADP + Orthophosphate (R12934, EC 6.3.3.3). Catalysed by dethiobiotin synthetase: bioD, IY59_08260.
Biotin => Biotinyl-5'-AMP. ATP + Biotin <=> Diphosphate + Biotinyl-5'-AMP (R01074, EC 6.3.4.15). Catalysed by BirA family transcriptional regulator, biotin operon repressor / biotin---[acetyl-CoA-carboxylase] ligase: IY59_20815.
Biotinyl-5'-AMP => Holo-[carboxylase]. Biotinyl-5'-AMP + Apo-[carboxylase] <=> AMP + Holo-[carboxylase] (R05145, EC 6.3.4.15). Catalysed by BirA family transcriptional regulator, biotin operon repressor / biotin---[acetyl-CoA-carboxylase] ligase: IY59_20815.
Biotin sulfoxide => Biotin. Biotin sulfoxide + NADPH + H+ <=> Biotin + NADP+ + H2O (R10127, EC 1.-.-.-). Catalysed by biotin/methionine sulfoxide reductase: IY59_18340.

This pathway is Biotin metabolism - Salmonella enterica subsp. enterica serovar Enteritidis OLF-SE1-1019-1.
KEGG pathway senl00780
Class: Metabolism > Metabolism of cofactors and vitamins

Modules complete in this genome:
Biotin biosynthesis, pimeloyl-ACP/CoA => biotin (M00123)
Pimeloyl-ACP biosynthesis, BioC-BioH pathway, malonyl-ACP => pimeloyl-ACP (M00572)
